One subsystem of Gut microbiome atlas model msp_0610, a genome-scale metabolic model of Fusobacterium nucleatum subsp. animalis (metagenomic species pangenome msp_0610): 7 reactions.
The model file names no subsystems; reactions are grouped by the subsystem or pathway that their identifiers have in BiGG, VMH, KEGG or MetaCyc, so a group may be only a fragment of its pathway.

1. L-Leucine:2-oxoglutarate aminotransferase, EC 2.6.1.42, 2.6.1.6, 2.6.1.67
   2-Oxoglutarate + L-Leucine ⇌ L-Glutamate + 4MOP  (cytosol)

2. L-Valine:2-oxoglutarate aminotransferase, EC 2.6.1.42, 2.6.1.6
   2-Oxoglutarate + L-Valine ⇌ L-Glutamate + 3-Methyl-2-oxobutanoate  (cytosol)

3. L-Isoleucine:2-oxoglutarate aminotransferase, EC 2.6.1.42
   2-Oxoglutarate + L-Isoleucine ⇌ L-Glutamate + 3MOP  (cytosol)

4. Propanoyl-CoA:carbon-dioxide ligase (ADP-forming), EC 6.4.1.3
   ATP + Propionyl-CoA + H2CO3 → ADP + Phosphate + H+ + D-methylmalonyl-CoA  (cytosol)

5. (S)-3-Hydroxy-3-methylglutaryl-CoA hydro-lyase, EC 4.2.1.18
   HMG-CoA ⇌ H2O + 3-Methylglutaconyl-CoA  (cytosol)

6. (S)-Methylmalonate semialdehyde:NAD+ oxidoreductase, EC 1.2.1.3
   H2O + NAD + 3-Oxo-2-methylpropanoate → NADH + 2 H+ + Methylmalonate  (cytosol)

7. 3-Methylbutanoyl-CoA:(acceptor) 2,3-oxidoreductase, EC 1.3.99.3, 1.3.99.10
   FADH2 + Dimethylacryloyl-CoA → FAD + Isovaleryl-CoA  (cytosol)

Subsystem: Valine, leucine and isoleucine degradation